One subsystem of Path2Models BMID000000141998, a genome-scale metabolic model of Drosophila melanogaster: 10 reactions.
The model assigns no subsystems; reactions are grouped by the KEGG pathway of their KEGG reaction, so a group may be only a fragment of its pathway. Arrows are two-way because the pipeline did not curate directions.

1. UDP-3-O-[(3R)-3-hydroxymyristoyl]-N-acetylglucosamine amidohydrolase, EC 3.5.1.108
   H2O + UDP-3-O-[(3R)-3-hydroxytetradecanoyl]-N-acetyl-alpha-D-glucosamine <-> UDP-3-O-[(3R)-3-hydroxytetradecanoyl]-D-glucosamine(1-) + acetate  (intracellular)

2. phosphoenolpyruvate:D-arabinose-5-phosphate C-(1-carboxyvinyl)transferase (phosphate-hydrolysing, 2-carboxy-2-oxoethyl-forming), EC 2.5.1.55, 4.1.2.16
   D-arabinose 5-phosphate + H2O + phosphoenolpyruvate <-> 8-phosphonato-3-deoxy-D-manno-oct-2-ulosonate(3-) + phosphate  (intracellular)

3. 3-Deoxy-D-manno-octulosonate-8-phosphate 8-phosphohydrolase, EC 3.1.3.45
   phosphate + 3-deoxy-D-manno-octulosonate <-> 8-phosphonato-3-deoxy-D-manno-oct-2-ulosonate(3-) + H2O  (intracellular)

4. R05146, EC 2.3.1.-
   (KDO)2-(lauroyl)-lipid IVA + holo-[acyl-carrier protein] <-> a dodecanoyl-[acp] + (KDO)2-lipid IVA  (intracellular)

5. CMP-3-deoxy-D-manno-oct-2-ulosonate:(KDO)-lipid IVA 3-deoxy-D-manno-oct-2-ulosonate transferase, EC 2.4.99.13
   H(+) + CMP + (KDO)2-lipid IVA <-> (KDO)-lipid IVA + CMP-3-deoxy-D-manno-octulosonate  (intracellular)

6. CMP-3-deoxy-D-manno-oct-2-ulosonate:lipid IVA 3-deoxy-D-manno-oct-2-ulosonate transferase, EC 2.4.99.12
   H(+) + (KDO)-lipid IVA + CMP <-> lipid IVA(4-) + CMP-3-deoxy-D-manno-octulosonate  (intracellular)

7. CTP:3-deoxy-D-manno-octulosonate cytidylyltransferase, EC 2.7.7.38
   H(+) + diphosphate(3-) + CMP-3-deoxy-D-manno-octulosonate <-> CTP(3-) + 3-deoxy-D-manno-octulosonate  (intracellular)

8. ATP:2,3,2',3'-tetrakis(3-hydroxytetradecanoyl)-D-glucosaminyl-beta-D-1,6-glucosaminyl-alpha-phosphate 4-O'-phosphotransferase, EC 2.7.1.130
   H(+) + lipid IVA(4-) + ADP <-> lipid A disaccharide + ATP  (intracellular)

9. UDP-2,3-bis(3-hydroxytetradecanoyl)glucosamine:2,3-bis-(3-hydroxytetradecanoyl)-alpha-D-glucosaminyl-1-phosphate 2,3-bis(3-hydroxytetradecanoyl)-glucosaminyltransferase, EC 2.4.1.182
   H(+) + lipid A disaccharide + UDP <-> UDP-2,3-bis(3-hydroxytetradecanoyl)-D-glucosamine(2-) + lipid X(2-)  (intracellular)

10. UDP-2,3-bis[(3R)-3-hydroxymyristoyl]-alpha-D-glucosamine 2,3-bis[(3R)-3-hydroxymyristoyl]-beta-D-glucosaminyl 1-phosphate phosphohydrolase, EC 3.6.1.54
   2 H(+) + lipid X(2-) + UMP(2-) <-> UDP-2,3-bis(3-hydroxytetradecanoyl)-D-glucosamine(2-) + H2O  (intracellular)

Subsystem: Lipopolysaccharide biosynthesis